Path2Models BMID000000142482: Lipoic acid metabolism
Organism: Escherichia coli (strain UM146)
6 reactions and 4 genes.
The model assigns no subsystems; reactions are grouped by the KEGG pathway of their KEGG reaction, so a group may be only a fragment of its pathway. Arrows are two-way because the pipeline did not curate directions.

1. R07771 (MNXR60509_i), EC 2.7.7.63
   AMP + a [lipoyl-carrier protein] N6-lipoyl-L-lysine ⇌ lipoyl-AMP(1-) + apoprotein  (intracellular)
   Genes: UM146_22690

2. ATP:lipoate adenylyltransferase (MNXR8719_i), EC 2.7.7.63
   H(+) + lipoate + ATP ⇌ diphosphate(3-) + lipoyl-AMP(1-)  (intracellular)
   Genes: UM146_22690 or MetaCyc_GI9Z_4533_MONOMER

3. lipoyl-[acp]:protein N6-lipoyltransferase (MNXR60508_i), EC 2.3.1.181
   holo-[acyl-carrier protein] + a [lipoyl-carrier protein] N6-lipoyl-L-lysine ⇌ Lipoyl-[acp] + apoprotein  (intracellular)
   Genes: UM146_14365

4. octanoyl-[acp]:sulfur sulfurtransferase (MNXR60507_i), EC 2.8.1.8
   2 5'-deoxyadenosine + 2 L-methionine zwitterion + Lipoyl-[acp] ⇌ 2 S-adenosyl-L-methionine + 2 a sulfur acceptor + octanoyl-[acyl-carrier protein]  (intracellular)
   Genes: UM146_14375

5. protein N6-(octanoyl)lysine:sulfur sulfurtransferase (MNXR60506_i), EC 2.8.1.8
   2 5'-deoxyadenosine + 2 L-methionine zwitterion + a [lipoyl-carrier protein] N6-lipoyl-L-lysine ⇌ 2 S-adenosyl-L-methionine + Protein N6-(octanoyl)lysine + 2 a sulfur acceptor  (intracellular)
   Genes: UM146_14375

6. octanoyl-[acp]:protein N6-octanoyltransferase (MNXR48828_i), EC 2.3.1.181
   apoprotein + octanoyl-[acyl-carrier protein] ⇌ Protein N6-(octanoyl)lysine + holo-[acyl-carrier protein]  (intracellular)
   Genes: UM146_14365